One subsystem of Generic genome-scale metabolic model of Homo sapiens (WalhoutLab/eFPA), a genome-scale metabolic model of Homo sapiens: 20 reactions and 56 genes.

reaction | equation | compartment | EC | gene rule | PMID
HMR_4537 | O2 + tetrahydrobiopterin + tryptophan → 4alpha-hydroxytetrahydrobiopterin + 5-hydroxy-L-tryptophan | cytosol | 1.14.16.4 | TPH1 or TPH2 | -
HMR_4545 | 5-hydroxy-L-tryptophan + H+ → CO2 + serotonin | cytosol | 4.1.1.28 | DDC | 11513473
HMR_4546 | acetyl-CoA + serotonin → CoA + H+ + N-acetyl-serotonin | cytosol | 2.3.1.87 | AANAT | -
HMR_4547 | N-acetyl-serotonin + SAM → H+ + melatonin + SAH | cytosol | 2.1.1.4 | ENSG00000196433 | -
HMR_4548 | 6-hydroxymelatonin + H+ ⇌ hydroxide + melatonin | cytosol | 1.14.14.1 | CYP1B1 or CYP1A1 or CYP1A2 | 12044950
HMR_4552 | hydroxide + melatonin ⇌ melatonin radical | cytosol | - | - | 12044950
HMR_4553 | cyclic-3-hydroxymelatonin + H2O ⇌ hydroxide + melatonin radical | cytosol | - | - | 12044950
HMR_4550 | melatonin + O2 → formyl-N-acetyl-5-methoxykynurenamine | cytosol | 1.13.11.52 | IDO1 or IDO2 | 12044950
HMR_4551 | 2 formyl-N-acetyl-5-methoxykynurenamine + H2O2 → CO2 + formate + H+ + 2 N-acetyl-5-methoxykynuramine | cytosol | - | - | 12044950
HMR_4554 | 6-hydroxy-1,2,3,4-tetrahydro-beta-carboline + H2O ⇌ formaldehyde + serotonin | cytosol | - | - | 8891913
HMR_4555 | SAM + serotonin → H+ + N-methylserotonin + SAH | cytosol | 2.1.1.49 | INMT | -
HMR_4556 | N-methylserotonin + SAM ⇌ bufotenine + 2 H+ + SAH | cytosol | 2.1.1.49 | INMT | -
HMR_4557 | O2 + serotonin → formyl-5-hydroxykynurenamine | cytosol | 1.13.11.52 | IDO1 or IDO2 | -
HMR_4558 | H2O + O2 + serotonin → 5-hydroxyindoleacetaldehyde + H+ + H2O2 + NH3 | cytosol | 1.4.3.4 | MAOB or MAOA | -
HMR_4559 | 5-hydroxyindoleacetaldehyde + H2O + NAD+ → 5-hydroxyindoleacetate + 2 H+ + NADH | cytosol | 1.2.1.3 | ALDH3A2 or ALDH2 or ALDH1B1 or ALDH9A1 or ALDH7A1 | 8155713, 8605195
HMR_4564 | 5-hydroxyindoleacetate + SAM → 5-methoxyindoleacetate + H+ + SAH | cytosol | 2.1.1.4 | ENSG00000196433 | -
HMR_4560 | 5-hydroxyindoleacetaldehyde + H2O + O2 → 5-hydroxyindoleacetate + H+ + H2O2 | cytosol | 1.2.3.1 | AOX1 | 11569919, 16143537
HMR_4561 | 5-hydroxyindoleacetaldehyde + H+ + NADPH ⇌ 5-hydroxytryptophol + NADP+ | cytosol | 1.1.1.1 | ADHFE1 or ADH6 or ADH1A or ADH7 or ADH1B or ADH5 or ADH4 or ADH1C | 10336614
HMR_4563 | 5-hydroxytryptophol + SAM → 5-methoxytryptophol + H+ + SAH | cytosol | 2.1.1.6 | COMT or LRRC51 or TOMT | 7743212, 11821057
HMR_4549 | 6-hydroxymelatonin-sulfate + H+ ⇌ 6-hydroxymelatonin + sulfite | cytosol | 2.8.2.- | NDST1 or UST or CHST10 or CHST8 or SULT4A1 or CHST5 or HS6ST1 or NDST4 or CHST4 or CHST7 or HS2ST1 or CHST9 or GAL3ST2 or NDST3 or NDST2 or HS6ST2 or SULT1B1 or CHST2 or GAL3ST3 or CHST6 or HS6ST3 or GAL3ST4 or SULT1C4 or SULT1C2 or SULT1A3 or ENSG00000272916 | -

Subsystem: Serotonin and melatonin biosynthesis